Path2Models BMID000000140222: Arachidonic acid metabolism
Organism: Escherichia coli str. K-12 substr. MG1655
4 reactions and 3 genes.
The model assigns no subsystems; reactions are grouped by the KEGG pathway of their KEGG reaction, so a group may be only a fragment of its pathway. Arrows are two-way because the pipeline did not curate directions.

1. Glutathione: 15-HPETE oxidoreductase, EC 1.11.1.9
   15(S)-HPETE(1-) + 2 glutathione <-> glutathione disulfide(2-) + H2O + 15(S)-HETE(1-)  (intracellular)
   Genes: btuE [b1710]
   KEGG R07035

2. Glutathione: 5-HPETE oxidoreductase, EC 1.11.1.9
   2 glutathione + 5(S)-HPTE <-> glutathione disulfide(2-) + H2O + 5-hydroxy-6E,8Z,11Z,14Z-icosatetraenoate  (intracellular)
   Genes: btuE [b1710]
   KEGG R07034

3. Phosphatidylcholine 2-acylhydrolase, EC 3.1.1.4
   arachidonate + 1-acylglycerophosphocholine <-> a 1,2-diacyl-sn-glycero-3-phosphocholine + H2O  (intracellular)
   Genes: pldA [b3821]
   KEGG R01317

4. (5-Glutamyl)-peptide:amino-acid 5-glutamyltransferase, EC 2.3.2.2
   H(+) + an L-amino acid + leukotriene C4 <-> 5-L-glutamyl amino acid + leukotriene D4  (intracellular)
   Genes: ggt [b3447]
   KEGG R03867

Genes: btuE, pldA, ggt